One subsystem of H. lacustris strain nies (asaldivar93/haematococcus_lacustris), a genome-scale metabolic model of an organism or community that the file does not name: 3 reactions and 2 genes.

reaction | equation | compartment | EC | gene rule | PMID
primary-amine oxidase | 1,3-Diaminopropane + H2O + O2 => beta-Aminopropion aldehyde + Hydrogen peroxide + Ammonium | chloroplast | - | - | -
3-aminopropanal:NAD+ oxidoreductase | beta-Aminopropion aldehyde + H2O + NAD+ => beta-Alanine + 2 H+ + NADH | chloroplast | - | GFH17573.1 | -
Propanoyl-CoA:(acceptor) 2,3-oxidoreductase | FAD + Propanoyl-CoA <=> FADH2 + Propenoyl-CoA | mitochondrion | 1.3.8.7 | GFH06166.1 | -

Subsystem: G_beta-Alanine metabolism